# Carbon fixation in photosynthetic organisms - Francisella tularensis subsp. holarctica F92
KEGG pathway fts00710
Organism: Francisella tularensis subsp. holarctica F92 (Prokaryotes > Bacteria > other Gammaproteobacteria > Francisella)
Genes are placed on KEGG's reference pathway by orthology. The organism may not use every step.
Only part of this genome's gene assignments is listed here.
Class: Metabolism > Energy metabolism

Reductive pentose phosphate cycle (Calvin cycle) (module M00165, partly present)
(1) CO2 + D-Ribulose 1,5-bisphosphate => 3-Phospho-D-glycerate. Reaction R00024.
(2) 3-Phospho-D-glycerate => 3-Phospho-D-glyceroyl phosphate. ATP + 3-Phospho-D-glycerate <=> ADP + 3-Phospho-D-glyceroyl phosphate (R01512, EC 2.7.2.3). Catalysed by phosphoglycerate kinase: pgk (F92_06340).
(3) 3-Phospho-D-glyceroyl phosphate => D-Glyceraldehyde 3-phosphate. D-Glyceraldehyde 3-phosphate + Orthophosphate + NAD+ <=> 3-Phospho-D-glyceroyl phosphate + NADH + H+ (R01061, EC 1.2.1.12). Catalysed by glyceraldehyde 3-phosphate dehydrogenase (phosphorylating): F92_06335.
(4) D-Glyceraldehyde 3-phosphate <=> Glycerone phosphate (R01015, EC 5.3.1.1). Catalysed by triosephosphate isomerase (TIM): F92_09865.
(5) D-Glyceraldehyde 3-phosphate + Glycerone phosphate => D-Fructose 1,6-bisphosphate. D-Fructose 1,6-bisphosphate <=> Glycerone phosphate + D-Glyceraldehyde 3-phosphate (R01068, EC 4.1.2.13). Catalysed by fructose-bisphosphate aldolase, class II: F92_06350.
(6) D-Fructose 1,6-bisphosphate => D-Fructose 6-phosphate. D-Fructose 1,6-bisphosphate + H2O <=> D-Fructose 6-phosphate + Orthophosphate (R00762, EC 3.1.3.11). Catalysed by fructose-1,6-bisphosphatase II: glpX (F92_09425).
(7) D-Fructose 6-phosphate + D-Glyceraldehyde 3-phosphate <=> D-Erythrose 4-phosphate + D-Xylulose 5-phosphate (R01067, EC 2.2.1.1). Catalysed by transketolase: F92_06330.
(8) D-Erythrose 4-phosphate + Glycerone phosphate => Sedoheptulose 1,7-bisphosphate. Sedoheptulose 1,7-bisphosphate <=> Glycerone phosphate + D-Erythrose 4-phosphate (R01829, EC 4.1.2.13). Catalysed by fructose-bisphosphate aldolase, class II: F92_06350.
(9) From the product of step 7: D-Erythrose 4-phosphate + D-Fructose 6-phosphate => Sedoheptulose 7-phosphate + D-Glyceraldehyde 3-phosphate. Sedoheptulose 7-phosphate + D-Glyceraldehyde 3-phosphate <=> D-Erythrose 4-phosphate + D-Fructose 6-phosphate (R08575, EC 2.2.1.2). Catalysed by transaldolase: F92_06115.
(10) From the product of step 8: Sedoheptulose 1,7-bisphosphate => Sedoheptulose 7-phosphate. Reaction R01845.
(11) Sedoheptulose 7-phosphate + D-Glyceraldehyde 3-phosphate <=> D-Ribose 5-phosphate + D-Xylulose 5-phosphate (R01641, EC 2.2.1.1). Catalysed by transketolase: F92_06330.
(12) D-Ribose 5-phosphate <=> D-Ribulose 5-phosphate (R01056, EC 5.3.1.6). Catalysed by ribose 5-phosphate isomerase A: F92_04040.
(13) From the product of step 11: D-Xylulose 5-phosphate => D-Ribulose 5-phosphate. D-Ribulose 5-phosphate <=> D-Xylulose 5-phosphate (R01529, EC 5.1.3.1). Catalysed by ribulose-phosphate 3-epimerase: F92_07980.
(14) D-Ribulose 5-phosphate => D-Ribulose 1,5-bisphosphate. Reaction R01523.

Further reactions
- Oxaloacetate => (S)-Malate. (S)-Malate + NAD+ <=> Oxaloacetate + NADH + H+ (R00342, EC 1.1.1.37). Catalysed by malate dehydrogenase: F92_05450.
- Pyruvate => Phosphoenolpyruvate. ATP + Pyruvate + Orthophosphate <=> AMP + Phosphoenolpyruvate + Diphosphate (R00206, EC 2.7.9.1). Catalysed by pyruvate, orthophosphate dikinase: F92_00730.
- Oxaloacetate => Phosphoenolpyruvate. ATP + Oxaloacetate <=> ADP + Phosphoenolpyruvate + CO2 (R00341, EC 4.1.1.49). Catalysed by phosphoenolpyruvate carboxykinase (ATP): F92_08940.
